ModelinRefCondition_fadh2_c (bgoli/cbmpy-dev): Glutamate metabolism
Organism: an organism or community that the file does not name
6 reactions.
The model file names no subsystems; reactions are grouped by the subsystem or pathway that their identifiers have in BiGG, VMH, KEGG or MetaCyc, so a group may be only a fragment of its pathway.

1. Glutamate Decarboxylase, EC 4.1.1.15
   H+ + L-Glutamate -> CO2 + 4-Aminobutanoate  (cytosol)

2. glutamate dehydrogenase (NADP), EC 1.4.1.13, 1.4.1.3, 1.4.1.4
   H2O + Nicotinamide adenine dinucleotide phosphate + L-Glutamate <-> H+ + Nicotinamide adenine dinucleotide phosphate - reduced + 2-Oxoglutarate + Ammonium  (cytosol)

3. glutamate synthase (NADH2), EC 1.4.1.14
   H+ + Nicotinamide adenine dinucleotide - reduced + 2-Oxoglutarate + L-Glutamine -> Nicotinamide adenine dinucleotide + 2 L-Glutamate  (cytosol)

4. glutamine synthetase, EC 6.3.1.2
   ATP + L-Glutamate + Ammonium -> ADP + H+ + Phosphate + L-Glutamine  (cytosol)

5. glutaminase, EC 1.4.1.13, 1.4.7.1, 3.5.1.2
   H2O + L-Glutamine -> L-Glutamate + Ammonium  (cytosol)

6. glutamyl-tRNA(Gln) amidotransferase, EC 6.3.5.7
   ATP + H2O + L-Glutamine + L-Glutamyl-tRNA(Gln) -> ADP + H+ + Phosphate + L-Glutamate + L-Glutaminyl-tRNA(Gln)  (cytosol)